AAA028N15_SEED_model (celawson87/reverseEcology): Glycolysis / Gluconeogenesis
Organism: an organism or community that the file does not name
10 reactions and 15 genes.
The model file names no subsystems; reactions are grouped by the subsystem or pathway that their identifiers have in BiGG, VMH, KEGG or MetaCyc, so a group may be only a fragment of its pathway.

- L-Lactate + NAD <=> H+ + Pyruvate + NADH in the cytosol_0. (S)-Lactate:NAD+ oxidoreductase (EC 1.1.1.27), encoded by AAA028N15_CDS_1279.
- H+ + Pyruvate + TPP => 2-Hydroxyethyl-ThPP + CO2 in the cytosol_0. pyruvate:thiamin diphosphate acetaldehydetransferase (EC 2.2.1.6), encoded by (AAA028N15_CDS_1241 and AAA028N15_CDS_1242) or AAA028N15_CDS_1148 or (AAA028N15_CDS_1066 and unknown gene).
- Lipoamide + 2-Hydroxyethyl-ThPP <=> S-Acetyldihydrolipoamide + TPP in the cytosol_0. 2-(alpha-Hydroxyethyl)thiamine diphosphate:lipoamide (EC 1.2.4.1), encoded by AAA028N15_CDS_1148 or (AAA028N15_CDS_1066 and unknown gene).
- Dihydrolipoamide + Acetyl-CoA <=> CoA + S-Acetyldihydrolipoamide in the cytosol_0. acetyl-CoA:enzyme N6-(dihydrolipoyl)lysine S-acetyltransferase (EC 2.3.1.12), encoded by AAA028N15_CDS_1067.
- Glyceraldehyde3-phosphate + Phosphate + NAD <=> NADH + 1,3-Bisphospho-D-glycerate in the cytosol_0. D-Glyceraldehyde-3-phosphate:NAD+ oxidoreductase(phosphorylating) (EC 1.2.1.13), encoded by AAA028N15_CDS_1563.
- H+ + ATP + 3-Phosphoglycerate <=> ADP + 1,3-Bisphospho-D-glycerate in the cytosol_0. ATP:3-phospho-D-glycerate 1-phosphotransferase (EC 2.7.2.3), encoded by AAA028N15_CDS_1562.
- Ethanol + NAD <=> H+ + NADH + Acetaldehyde in the cytosol_0. Ethanol:NAD+ oxidoreductase (EC 1.1.1.1), encoded by AAA028N15_CDS_1378.
- H2O + NAD + Acetaldehyde => 2 H+ + NADH + Acetate in the cytosol_0. Acetaldehyde:NAD+ oxidoreductase (EC 1.2.1.3), encoded by AAA028N15_CDS_1596 or AAA028N15_CDS_1597.
- H+ + ATP + Acetate + CoA <=> AMP + PPi + Acetyl-CoA in the cytosol_0. Acetate:CoA ligase (AMP-forming) (EC 6.2.1.1), encoded by AAA028N15_CDS_1447 or AAA028N15_CDS_1513.
- Glyceraldehyde3-phosphate <=> Glycerone-phosphate in the cytosol_0. D-Glyceraldehyde-3-phosphate ketol-isomerase (EC 5.3.1.1), encoded by AAA028N15_CDS_1848 or AAA028N15_CDS_1561.

Genes: AAA028N15_CDS_1596, AAA028N15_CDS_1597, AAA028N15_CDS_1279, AAA028N15_CDS_1241, AAA028N15_CDS_1242, AAA028N15_CDS_1148, AAA028N15_CDS_1066, AAA028N15_CDS_1563, AAA028N15_CDS_1447, AAA028N15_CDS_1513, AAA028N15_CDS_1378, AAA028N15_CDS_1067, AAA028N15_CDS_1562, AAA028N15_CDS_1848, AAA028N15_CDS_1561